Histidine metabolism in Neisseria sicca FDAARGOS 260
Subsystem of EMBL GEMs Neisseria sicca FDAARGOS 260, a genome-scale metabolic model of Neisseria sicca FDAARGOS 260. It holds 10 reactions and 11 genes.
The model file names no subsystems; reactions are grouped by the subsystem or pathway that their identifiers have in BiGG, VMH, KEGG or MetaCyc, so a group may be only a fragment of its pathway.

1. Phosphoribosylpyrophosphate synthetase (PRPPS), EC 2.7.6.1
   ATP + Alpha-D-Ribose 5-phosphate <-> AMP + H+ + 5-Phospho-alpha-D-ribose 1-diphosphate  (cytosol)
   Genes: WP_045072760.1

2. ATP phosphoribosyltransferase (ATPPRT), EC 2.4.2.17
   ATP + 5-Phospho-alpha-D-ribose 1-diphosphate -> Diphosphate + 1-(5-Phosphoribosyl)-ATP  (cytosol)
   Genes: WP_080613863.1

3. Phosphoribosyl-ATP pyrophosphatase (PRATPP), EC 3.6.1.31
   H2O + 1-(5-Phosphoribosyl)-ATP -> H+ + Diphosphate + 1-(5-Phosphoribosyl)-AMP  (cytosol)
   Genes: WP_080614407.1

4. Phosphoribosyl-AMP cyclohydrolase (PRAMPC), EC 3.5.4.19
   H2O + 1-(5-Phosphoribosyl)-AMP -> 1-(5-Phosphoribosyl)-5-[(5-phosphoribosylamino)methylideneamino]imidazole-4-carboxamide  (cytosol)
   Genes: WP_009313163.1

5. 1-(5-phosphoribosyl)-5-[(5-phosphoribosylamino)methylideneamino)imidazole-4-carboxamide isomerase (PRMICI), EC 5.3.1.16
   1-(5-Phosphoribosyl)-5-[(5-phosphoribosylamino)methylideneamino]imidazole-4-carboxamide <-> 5-[(5-phospho-1-deoxyribulos-1-ylamino)methylideneamino]-1-(5-phosphoribosyl)imidazole-4-carboxamide  (cytosol)
   Genes: WP_080614409.1

6. Imidazole-glycerol-3-phosphate synthase (IG3PS), EC 4.1.3.-
   L-Glutamine + 5-[(5-phospho-1-deoxyribulos-1-ylamino)methylideneamino]-1-(5-phosphoribosyl)imidazole-4-carboxamide -> 5-Amino-1-(5-Phospho-D-ribosyl)imidazole-4-carboxamide + D-erythro-1-(Imidazol-4-yl)glycerol 3-phosphate + L-Glutamate + H+  (cytosol)
   Genes: WP_049227051.1 and WP_080614408.1

7. Imidazoleglycerol-phosphate dehydratase (IGPDH), EC 4.2.1.19
   D-erythro-1-(Imidazol-4-yl)glycerol 3-phosphate -> H2O + 3-(Imidazol-4-yl)-2-oxopropyl phosphate  (cytosol)
   Genes: WP_080613370.1

8. Histidinol-phosphate transaminase (HSTPT), EC 2.6.1.9
   L-Glutamate + 3-(Imidazol-4-yl)-2-oxopropyl phosphate -> 2-Oxoglutarate + L-Histidinol phosphate  (cytosol)

9. Histidinol-phosphatase (HISTP), EC 3.1.3.15
   H2O + L-Histidinol phosphate -> L-Histidinol + Phosphate  (cytosol)
   Genes: WP_070859750.1 or WP_080613776.1

10. Histidinol dehydrogenase (HISTD), EC 1.1.1.23
   H2O + L-Histidinol + 2 Nicotinamide adenine dinucleotide -> 3 H+ + L-Histidine + 2 Nicotinamide adenine dinucleotide - reduced  (cytosol)
   Genes: WP_080613861.1

Genes: WP_080613863.1, WP_080613861.1, WP_070859750.1, WP_080613776.1, WP_049227051.1, WP_080614408.1, WP_080613370.1, WP_009313163.1, WP_080614407.1, WP_080614409.1, WP_045072760.1